Selenocompound metabolism in Saccharomyces cerevisiae S288C
Subsystem of ecYeastGEM_Osm (SysBioChalmers/workshops), a genome-scale metabolic model of Saccharomyces cerevisiae S288C. It holds 25 reactions and 16 genes.

- ATP [mitochondrion] + L-methionine [mitochondrion] + tRNA(Met) [mitochondrion] + 0.00067751 prot_P22438 [cytoplasm] => AMP [mitochondrion] + diphosphate [mitochondrion] + Met-tRNA(Met) [mitochondrion]. methionyl-tRNA synthetase (No1), encoded by MSM1 [YGR171C].
- ATP + H+ + sulphate + 1.1384e-05 prot_P08536 => 5'-adenylyl sulfate + diphosphate in the cytoplasm. sulfate adenylyltransferase (No1), encoded by MET3 [YJR010W].
- H+ + NADPH + TRX1 disulphide => pmet_r_1038 in the cytoplasm. thioredoxin reductase (NADPH) (arm), encoded by (TRR1 [YDR353W] and TRX2 [YGR209C]) or (TRR1 [YDR353W] and TRX1 [YLR043C]) or TRR1 [YDR353W].
- 8.3417e-06 prot_P22803 + pmet_r_1038 + 8.3417e-06 prot_P29509 => NADP(+) + TRX1 in the cytoplasm. thioredoxin reductase (NADPH) (No1), encoded by TRR1 [YDR353W] and TRX2 [YGR209C].
- 8.3417e-06 prot_P22217 + pmet_r_1038 + 8.3417e-06 prot_P29509 => NADP(+) + TRX1 in the cytoplasm. thioredoxin reductase (NADPH) (No2), encoded by TRR1 [YDR353W] and TRX1 [YLR043C].
- pmet_r_1038 + 8.3417e-06 prot_P29509 => NADP(+) + TRX1 in the cytoplasm. thioredoxin reductase (NADPH) (No3), encoded by TRR1 [YDR353W].
- H+ + NADPH + TRX1 disulphide => pmet_r_1039 in the mitochondrion. thioredoxin reductase (NADPH) (arm), encoded by (TRX3 [YCR083W] and TRR2 [YHR106W]) or (TRX3 [YCR083W] and GLR1 [YPL091W]).
- 8.3417e-06 prot_P25372 [cytoplasm] + pmet_r_1039 [mitochondrion] + 8.3417e-06 prot_P38816 [cytoplasm] => NADP(+) [mitochondrion] + TRX1 [mitochondrion]. thioredoxin reductase (NADPH) (No1), encoded by TRX3 [YCR083W] and TRR2 [YHR106W].
- 3.0864e-07 prot_P41921 [cytoplasm] + 3.0864e-07 prot_P25372 [cytoplasm] + pmet_r_1039 [mitochondrion] => NADP(+) [mitochondrion] + TRX1 [mitochondrion]. thioredoxin reductase (NADPH) (No2), encoded by TRX3 [YCR083W] and GLR1 [YPL091W].
- 5-methyltetrahydropteroyltri-L-glutamic acid + L-homocysteine + 0.00084175 prot_P05694 => L-methionine + tetrahydropteroyltri-L-glutamic acid in the cytoplasm. 5-methyltetrahydropteroyltriglutamate-homocysteine S-methyltransferase (No1), encoded by MET6 [YER091C].
- ATP + L-methionine + tRNA(Met) + 0.00067751 prot_P00958 => AMP + diphosphate + Met-tRNA(Met) in the cytoplasm. methionyl-tRNA synthetase (No1), encoded by MES1 [YGR264C].
- H2O + L-cystathionine => pmet_r_0308 in the cytoplasm. cystathionine b-lyase (arm), encoded by IRC7 [YFR055W] or STR3 [YGL184C].
- pmet_r_0308 + 0.00030525 prot_P43623 => ammonium + L-homocysteine + pyruvate in the cytoplasm. cystathionine b-lyase (No1), encoded by IRC7 [YFR055W].
- 5-methyltetrahydrofolate + L-homocysteine + 0.00084175 prot_P05694 => H+ + L-methionine + THF in the cytoplasm. methionine synthase (No1), encoded by MET6 [YER091C].
- pmet_r_0308 + 0.00030525 prot_P53101 => ammonium + L-homocysteine + pyruvate in the cytoplasm. cystathionine b-lyase (No2), encoded by STR3 [YGL184C].
- H2O + L-cystathionine + 0.00015347 prot_P31373 => 2-oxobutanoate + ammonium + L-cysteine in the cytoplasm. cystathionine g-lyase (No1), encoded by CYS3 [YAL012W].
- L-cysteine + O-acetyl-L-homoserine + 2.2957e-06 prot_P47164 => acetate + H+ + L-cystathionine in the cytoplasm. cystathionine gamma-synthase (No1), encoded by STR2 [YJR130C].
- H+ + L-cystathionine + succinate => pmet_r_0815_REV in the cytoplasm. O-succinylhomoserine lyase (L-cysteine) (reversible) (arm), encoded by HSU1 [YLL058W] or YML082W or CYS3 [YAL012W].
- 2.2957e-06 prot_Q12198 + pmet_r_0815_REV => L-cysteine + O-succinyl-L-homoserine in the cytoplasm. O-succinylhomoserine lyase (L-cysteine) (reversible) (No1), encoded by HSU1 [YLL058W].
- L-cysteine + O-succinyl-L-homoserine => pmet_r_0815 in the cytoplasm. O-succinylhomoserine lyase (L-cysteine) (arm), encoded by HSU1 [YLL058W] or YML082W or CYS3 [YAL012W].
- pmet_r_0815 + 2.2957e-06 prot_Q12198 => H+ + L-cystathionine + succinate in the cytoplasm. O-succinylhomoserine lyase (L-cysteine) (No1), encoded by HSU1 [YLL058W].
- pmet_r_0815 + 2.2957e-06 prot_Q04533 => H+ + L-cystathionine + succinate in the cytoplasm. O-succinylhomoserine lyase (L-cysteine) (No2), encoded by YML082W.
- 0.0018519 prot_P31373 + pmet_r_0815 => H+ + L-cystathionine + succinate in the cytoplasm. O-succinylhomoserine lyase (L-cysteine) (No3), encoded by CYS3 [YAL012W].
- 2.2957e-06 prot_Q04533 + pmet_r_0815_REV => L-cysteine + O-succinyl-L-homoserine in the cytoplasm. O-succinylhomoserine lyase (L-cysteine) (reversible) (No2), encoded by YML082W.
- 0.00015347 prot_P31373 + pmet_r_0815_REV => L-cysteine + O-succinyl-L-homoserine in the cytoplasm. O-succinylhomoserine lyase (L-cysteine) (reversible) (No3), encoded by CYS3 [YAL012W].

Genes: MET6, IRC7, STR3, CYS3, STR2, MES1, MSM1, HSU1, YML082W, MET3, TRR1, TRX2, TRX1, TRX3, TRR2, GLR1